Pathway: Terpenoid backbone biosynthesis - Bacillus subtilis subsp. spizizenii W23
KEGG pathway bss00900
Organism: Bacillus subtilis subsp. spizizenii W23 (Prokaryotes > Bacteria > Bacilli > Bacillus)
Derived from the reference map by orthology, which does not show that the pathway is active here.
Class: Metabolism > Metabolism of terpenoids and polyketides

[C5 isoprenoid biosynthesis, non-mevalonate pathway (module M00096, complete in this genome)]
1. D-Glyceraldehyde 3-phosphate + Pyruvate <=> 1-Deoxy-D-xylulose 5-phosphate. Pyruvate + D-Glyceraldehyde 3-phosphate <=> 1-Deoxy-D-xylulose 5-phosphate + CO2 (R05636, EC 2.2.1.7). Catalysed by 1-deoxy-D-xylulose-5-phosphate synthase: dxs (BSUW23_12010).
2. 1-Deoxy-D-xylulose 5-phosphate => 2-C-Methyl-D-erythritol 4-phosphate. 2-C-Methyl-D-erythritol 4-phosphate + NADP+ <=> 1-Deoxy-D-xylulose 5-phosphate + NADPH + H+ (R05688, EC 1.1.1.267). Catalysed by 1-deoxy-D-xylulose-5-phosphate reductoisomerase: dxr (BSUW23_08525).
3. 2-C-Methyl-D-erythritol 4-phosphate => 4-(Cytidine 5'-diphospho)-2-C-methyl-D-erythritol. 2-C-Methyl-D-erythritol 4-phosphate + CTP <=> 4-(Cytidine 5'-diphospho)-2-C-methyl-D-erythritol + Diphosphate (R05633, EC 2.7.7.60). Catalysed by 2-C-methyl-D-erythritol 4-phosphate cytidylyltransferase: ispD (BSUW23_00460).
4. 4-(Cytidine 5'-diphospho)-2-C-methyl-D-erythritol => 2-Phospho-4-(cytidine 5'-diphospho)-2-C-methyl-D-erythritol. 4-(Cytidine 5'-diphospho)-2-C-methyl-D-erythritol + ATP <=> 2-Phospho-4-(cytidine 5'-diphospho)-2-C-methyl-D-erythritol + ADP (R05634, EC 2.7.1.148). Catalysed by 4-diphosphocytidyl-2-C-methyl-D-erythritol kinase: ispE (BSUW23_00235).
5. 2-Phospho-4-(cytidine 5'-diphospho)-2-C-methyl-D-erythritol => 2-C-Methyl-D-erythritol 2,4-cyclodiphosphate. 2-Phospho-4-(cytidine 5'-diphospho)-2-C-methyl-D-erythritol <=> 2-C-Methyl-D-erythritol 2,4-cyclodiphosphate + CMP (R05637, EC 4.6.1.12). Catalysed by 2-C-methyl-D-erythritol 2,4-cyclodiphosphate synthase: ispF (BSUW23_00465).
6. 2-C-Methyl-D-erythritol 2,4-cyclodiphosphate => 1-Hydroxy-2-methyl-2-butenyl 4-diphosphate. 2-C-Methyl-D-erythritol 2,4-cyclodiphosphate + 2 Reduced ferredoxin <=> 1-Hydroxy-2-methyl-2-butenyl 4-diphosphate + H2O + 2 Oxidized ferredoxin (R08689, EC 1.17.7.1). Catalysed by (E)-4-hydroxy-3-methylbut-2-enyl-diphosphate synthase: ispG (BSUW23_12425). Alternatively: 1-Hydroxy-2-methyl-2-butenyl 4-diphosphate + H2O + Oxidized flavodoxin <=> 2-C-Methyl-D-erythritol 2,4-cyclodiphosphate + Reduced flavodoxin (R10859, EC 1.17.7.3). Catalysed by (E)-4-hydroxy-3-methylbut-2-enyl-diphosphate synthase: ispG.
7. 1-Hydroxy-2-methyl-2-butenyl 4-diphosphate => Isopentenyl diphosphate. 1-Hydroxy-2-methyl-2-butenyl 4-diphosphate + 2 Reduced ferredoxin + 2 H+ <=> Isopentenyl diphosphate + 2 Oxidized ferredoxin + H2O (R05884, EC 1.17.7.4). Catalysed by 4-hydroxy-3-methylbut-2-en-1-yl diphosphate reductase: ispH (BSUW23_12470).
8. Isopentenyl diphosphate <=> Dimethylallyl diphosphate (R01123, EC 5.3.3.2). Catalysed by isopentenyl-diphosphate Delta-isomerase: fni (BSUW23_11230).

[C10-C20 isoprenoid biosynthesis, bacteria (module M00364, complete in this genome)]
1. Dimethylallyl diphosphate + Isopentenyl diphosphate => Geranyl diphosphate. Dimethylallyl diphosphate + Isopentenyl diphosphate <=> Diphosphate + Geranyl diphosphate (R01658, EC 2.5.1.1). Catalysed by geranylgeranyl diphosphate synthase, type II: ispA (BSUW23_12020).
2. Geranyl diphosphate + Isopentenyl diphosphate => trans,trans-Farnesyl diphosphate. Geranyl diphosphate + Isopentenyl diphosphate <=> Diphosphate + trans,trans-Farnesyl diphosphate (R02003, EC 2.5.1.10). Catalysed by geranylgeranyl diphosphate synthase, type II: ispA.
3. trans,trans-Farnesyl diphosphate + Isopentenyl diphosphate => Geranylgeranyl diphosphate. trans,trans-Farnesyl diphosphate + Isopentenyl diphosphate <=> Diphosphate + Geranylgeranyl diphosphate (R02061, EC 2.5.1.29). Catalysed by geranylgeranyl diphosphate synthase, type II: ispA.

[Further reactions]
Acetyl-CoA <=> Acetoacetyl-CoA. 2 Acetyl-CoA <=> CoA + Acetoacetyl-CoA (R00238, EC 2.3.1.9). Catalysed by acetyl-CoA C-acetyltransferase: mmgA (BSUW23_11950), yhfS (BSUW23_05240).
trans-Anhydromevalonate 5-phosphate => Isopentenyl phosphate. trans-Anhydromevalonate 5-phosphate <=> Isopentenyl phosphate + CO2 (R12895, EC 4.1.1.126). Catalysed by flavin prenyltransferase: ubiX (BSUW23_01870).
1-Hydroxy-2-methyl-2-butenyl 4-diphosphate => Dimethylallyl diphosphate. Dimethylallyl diphosphate + 2 Oxidized ferredoxin + H2O <=> 1-Hydroxy-2-methyl-2-butenyl 4-diphosphate + 2 Reduced ferredoxin + 2 H+ (R08210, EC 1.17.7.4). Catalysed by 4-hydroxy-3-methylbut-2-en-1-yl diphosphate reductase: ispH.
trans,trans-Farnesyl diphosphate => di-trans,poly-cis-Undecaprenyl diphosphate. trans,trans-Farnesyl diphosphate + 8 Isopentenyl diphosphate <=> di-trans,poly-cis-Undecaprenyl diphosphate + 8 Diphosphate (R06447, EC 2.5.1.31). Catalysed by undecaprenyl diphosphate synthase: uppS (BSUW23_08515).
trans,trans-Farnesyl diphosphate => all-trans-Heptaprenyl diphosphate. trans,trans-Farnesyl diphosphate + 4 Isopentenyl diphosphate <=> all-trans-Heptaprenyl diphosphate + 4 Diphosphate (R09247, EC 2.5.1.30). Catalysed by heptaprenyl diphosphate synthase component 1: hepS (BSUW23_11165); heptaprenyl diphosphate synthase component 2: hepT (BSUW23_11155).

[Modules complete in this genome]
C10-C20 isoprenoid biosynthesis, bacteria (M00364)
C5 isoprenoid biosynthesis, non-mevalonate pathway (M00096)
